Alanine and Aspartate Metabolism in Saccharomyces cerevisiae S288C
Subsystem of Results_151006_Aerobic_0.25_iMM904_NADcorrected_1127_FTHFLm_Rintala_Aerobic_g_m_n_c (tlawrence3/Tasmanian-Devil), a genome-scale metabolic model of Saccharomyces cerevisiae S288C. It holds 8 reactions and 9 genes.
The model file names no subsystems; reactions are grouped by the subsystem or pathway that their identifiers have in BiGG, VMH, KEGG or MetaCyc, so a group may be only a fragment of its pathway.

1. L-alanine transaminase, EC 2.6.1.2
   2_Oxoglutarate + L_Alanine <-> L_Glutamate + Pyruvate  (cytosol)
   Genes: ALT2 [YDR111C]

2. Aspartate transaminase, EC 2.6.1.1
   2_Oxoglutarate + L_Aspartate <-> L_Glutamate + Oxaloacetate  (cytosol)
   Genes: AAT2 [YLR027C]

3. R_ASADi
   4 Phospho L aspartate -> L Aspartate 4 semialdehyde  (cytosol)
   Genes: HOM2 [YDR158W]

4. Aspartate transaminase, EC 2.6.1.1
   2_Oxoglutarate + L_Aspartate <-> L_Glutamate + Oxaloacetate  (mitochondrion)
   Genes: AAT1 [YKL106W]

5. Aspartate transaminase  peroxisomal, EC 2.6.1.1
   2_Oxoglutarate + L_Aspartate <-> L_Glutamate + Oxaloacetate  (peroxisome)
   Genes: AAT2 [YLR027C]

6. R_ARGSSr
   L_Aspartate + L_Citrulline <-> N omega L Arginino succinate  (cytosol)
   Genes: ARG1 [YOL058W]

7. L-asparaginase, EC 3.5.1.1, 3.5.1.38, 3.5.5.4
   L_Asparagine -> L_Aspartate  (cytosol)
   Genes: ASP1 [YDR321W]

8. Asparagine synthase (glutamine-hydrolysing), EC 6.3.5.4
   L_Aspartate + L_Glutamine -> L_Asparagine + L_Glutamate  (cytosol)
   Genes: YML096W or ASN2 [YGR124W] or ASN1 [YPR145W]

Genes: ALT2, ARG1, HOM2, ASP1, YML096W, ASN2, ASN1, AAT2, AAT1